One subsystem of Model Exported from COBRA Toolbox (emilpaulitz/PCM), a genome-scale metabolic model of Arabidopsis thaliana: 4 reactions and 1 gene.

reaction | equation | compartment | EC | gene rule | PMID
flavanone lyase (decyclizing) | Naringenin chalcone + 1.10101e-05 prot_P41088 → Naringenin | chloroplast | 5.5.1.6 | TT5 [At3g55120] | -
flavanone lyase (decyclizing) | Isoliquiritigenin + 1.10101e-05 prot_P41088 → Liquiritigenin | chloroplast | 5.5.1.6 | TT5 [At3g55120] | -
flavanone lyase (decyclizing) | Pinocembrin chalcone + 1.10101e-05 prot_P41088 → Pinocembrin | chloroplast | 5.5.1.6 | TT5 [At3g55120] | -
UDP-alpha-D-glucose:phloretin 2'-O-D-glucosyltransferase | UDP-Glucose + Phloretin + 0.306794 prot_standard → Uridine diphosphate + H+, proton + Phlorizin | chloroplast | 2.4.1.357 | - | -

Subsystem: Flavonoid biosynthesis